KBase model GCF_000196675.1, a genome-scale metabolic model of Pseudonocardia benzenivorans CB1190: subsystems with one or two reactions
The model file names no subsystems; reactions are grouped by the subsystem or pathway that their identifiers have in BiGG, VMH, KEGG or MetaCyc, so a group may be only a fragment of its pathway.

Biosynthesis of siderophore group nonribosomal peptides
1. Isochorismate pyruvate-hydrolase (rxn02177_c0), EC 3.3.2.1
   H2O + Isochorismate => Pyruvate + 2,3-Dihydroxy-2,3-dihydrobenzoate  (cytosol)
   Genes: PSED_RS05980 and PSED_RS24845 and PSED_RS15915 and PSED_RS05985

Cysteine Metabolism
1. Sulfate adenyltransferase (rxn09240_c0)
   H2O + ATP + GTP + Sulfate <=> Phosphate + PPi + GDP + H+ + APS  (cytosol)
   Genes: PSED_RS22525 and PSED_RS22520
2. O3-acetyl-L-serine:thiosulfate 2-amino-2-carboxyethyltransferase (reducing, L-cysteine-forming) (rxn05733_c0), EC 2.5.1.47, 2.5.1.49
   H2S2O3 + O-Acetyl-L-serine + trdrd => Acetate + H+ + Sulfite + L-Cysteine + trdox  (cytosol)
   Genes: PSED_RS15495

(aminomethyl)phosphonate degradation
1. diphosphate phosphohydrolase (rxn00001_c0), EC 3.6.1.1
   H2O + PPi => 2 Phosphate + H+  (cytosol)
   Genes: PSED_RS30540

Methionine Metabolism
1. L-Serine hydro-lyase (adding homocysteine) (rxn00953_c0), EC 4.2.1.22
   L-Serine + Homocysteine <=> H2O + Cystathionine  (cytosol)
   Genes: PSED_RS04735

Ascorbate and aldarate metabolism
1. L-gulono-1,4-lactone:oxygen 2-oxidoreductase (rxn02279_c0), EC 1.1.3.8
   O2 + L-Gulonolactone => H2O2 + L-xylo-Hexulonolactone  (cytosol)
   Genes: PSED_RS22060
2. rxn00449 (rxn00449_c0), EC 1.1.3.8
   L-Ascorbate + H+ <=> L-xylo-Hexulonolactone  (cytosol)
   Genes: PSED_RS22060

Taurine and hypotaurine metabolism
1. ATP:acetate phosphotransferase (rxn00225_c0), EC 2.7.2.1, 2.7.2.15
   ATP + Acetate <=> ADP + Acetylphosphate  (cytosol)
   Genes: PSED_RS24165

Polycyclic aromatic hydrocarbon degradation
1. 1-hydroxy-2-naphthoate,NADH:oxygen oxidoreductase (2-hydroxylating, decarboxylating) (rxn03906_c0), EC 1.14.13.1, 1.14.13.135
   NADH + O2 + 2 H+ + 1-Hydroxy-2-naphthoate => H2O + NAD + CO2 + 1,2-Naphthalenediol  (cytosol)
   Genes: PSED_RS16240 and PSED_RS05850 and PSED_RS22165

Transport, Vacuolar
1. H2Ot5 (rxn05319_c0)
   H2O [cytosol] => H2O [extracellular space]
2. L-lysine transport out via proton antiport reversible (rxn05305_c0)
   L-Lysine [cytosol] + H+ [extracellular space] <=> L-Lysine [extracellular space] + H+ [cytosol]
   Genes: PSED_RS32965

Purine and Pyrimidine Biosynthesis
1. dihydroorotic acid (menaquinone-8) (rxn08336_c0), EC 1.3.3.1
   S-Dihydroorotate + Menaquinone 8 => Orotate + Menaquinol 8  (cytosol)
   Genes: PSED_RS02730

Cyanoamino acid metabolism
1. (5-Glutamyl)-peptide:amino-acid 5-glutamyltransferase (rxn02791_c0), EC 2.3.2.2
   L-Glutamate + L-3-Cyanoalanine <=> H2O + gamma-Glutamyl-beta-cyanoalanine  (cytosol)
   Genes: PSED_RS06730

Vitamin B12 metabolism
1. Precorrin 3A + Oxygen <=> Precorrin 3B (rxn11545_c0)
   0.5 O2 + H+ + Precorrin 3A <=> Precorrin 3B  (cytosol)
   Genes: PSED_RS15110

glycerol degradation I
1. glycerol transport in/out via diffusion reversible (rxn05581_c0)
   Glycerol [cytosol] <=> Glycerol [extracellular space]
   Genes: PSED_RS25315 and PSED_RS11145

catechol degradation to beta-ketoadipate
1. 2,5-Dihydro-5-oxofuran-2-acetate lyase (decyclizing) (rxn02782_c0), EC 5.5.1.1
   Muconolactone <=> H+ + cis,cis-Muconate  (cytosol)
   Genes: PSED_RS04145 and PSED_RS15470 and PSED_RS30200 and PSED_RS03865
2. 5-oxo-2,5-dihydrofuran-2-acetate delta3-delat2-isomerase (rxn02971_c0), EC 5.3.3.4
   Muconolactone <=> 3-oxoadipate-enol-lactone  (cytosol)
   Genes: PSED_RS03855 and PSED_RS18490 and PSED_RS30195 and PSED_RS15475

Teichoic acid biosynthesis
1. trans-hexaprenyltranstransferase (rxn03891_c0), EC 2.5.1.-, 2.5.1.30
   Isopentenyldiphosphate + all-trans-Hexaprenyl diphosphate => PPi + H+ + all-trans-Heptaprenyl diphosphate  (cytosol)
   Genes: PSED_RS27700

Peptidoglycan Metabolism
1. Undecaprenyl-diphospho-N-acetylmuramoyl-(N-acetylglucosamine)- (rxn03406_c0), EC 6.3.1.2
   ATP + NH3 + Undecaprenyl-diphospho-N-acetylmuramoyl-(N-acetylglucosamine)-L-alanyl-D-glutamyl-L-lysyl-D-alanyl-D-alanine => ADP + Phosphate + H+ + Undecaprenyl-diphospho-N-acetylmuramoyl-(N-acetylglucosamine)-L-alanyl-D-glutaminyl-L-lysyl-D-alanyl-D-alanine  (cytosol)
   Genes: PSED_RS24535 and PSED_RS22845 and PSED_RS19825

Transport, Outer Membrane Porin
1. FE3t4 (rxn05292_c0)
   fe3 [extracellular space] => fe3 [cytosol]
   Genes: PSED_RS04485 and PSED_RS24130 and PSED_RS24135 and PSED_RS04505 and PSED_RS04490 and PSED_RS04510
2. Potassium uptake (rxn05206_c0), EC 1.A.1.-.-
   K+ [extracellular space] <=> K+ [cytosol]
   Genes: PSED_RS23955

superoxide radicals degradation
1. Superoxide:superoxide oxidoreductase (rxn00206_c0), EC 1.15.1.1
   2 H+ + 2 O2- => O2 + H2O2  (cytosol)
   Genes: PSED_RS28275

superpathway of chorismate metabolism
1. GTP 7,8-8,9-dihydrolase (rxn00299_c0), EC 3.5.4.16
   H2O + GTP => Formate + H+ + 7,8-Dihydroneopterin 3'-triphosphate  (cytosol)
   Genes: PSED_RS30505 and PSED_RS18150
2. 1,4-dihydroxy-2-naphthoate octaprenyltransferase (rxn08333_c0), EC 2.5.1.74
   1-4-Dihydroxy-2-naphthoate + Farnesylfarnesylgeraniol => CO2 + PPi + 2-Demethylmenaquinol 8  (cytosol)

Citric Acid Cycle
1. fumarate reductase (rxn08527_c0), EC 1.3.99.1
   Fumarate + Menaquinol 8 <=> Succinate + Menaquinone 8  (cytosol)
   Genes: (PSED_RS22940 and PSED_RS22925) or (PSED_RS07385 and PSED_RS07335) or (PSED_RS22940 and PSED_RS22925 and PSED_RS22920 and PSED_RS22935)
2. fumarate reductase (rxn08528_c0), EC 1.3.99.1
   Fumarate + 2-Demethylmenaquinol 8 <=> Succinate + 2-Demethylmenaquinone 8  (cytosol)
   Genes: (PSED_RS22940 and PSED_RS22925) or (PSED_RS07385 and PSED_RS07335) or (PSED_RS22940 and PSED_RS22925 and PSED_RS22920 and PSED_RS22935)

Dioxin degradation
1. salicylate,NADH:oxygen oxidoreductase (1-hydroxylating, decarboxylating) (rxn00589_c0), EC 1.14.13.1
   NADH + O2 + 2 H+ + SALC => H2O + NAD + CO2 + Catechol  (cytosol)
   Genes: PSED_RS16240 and PSED_RS05850 and PSED_RS22165

Oxidoreduction of electron transfer metabolites
1. NADH dehydrogenase (ubiquinone-8 & 3.5 protons) (rxn10122_c0), EC 1.6.5.3
   NADH [cytosol] + 4.5 H+ [cytosol] + Ubiquinone-8 [cytosol] <=> NAD [cytosol] + 3.5 H+ [extracellular space] + Ubiquinol-8 [cytosol]
   Genes: PSED_RS34150 or (PSED_RS27750 and PSED_RS27710 and PSED_RS27715 and PSED_RS27770 and PSED_RS27765 and PSED_RS27735 and PSED_RS34140 and PSED_RS27720 and PSED_RS34135 and PSED_RS27755 and PSED_RS34145 and PSED_RS27725 and PSED_RS27730 and PSED_RS34130 and PSED_RS27705 and PSED_RS27740 and PSED_RS27745 and PSED_RS34155 and PSED_RS27760)

Lipids
1. acyl-CoA dehydrogenase (hexadecanoyl-CoA) (rxn05732_c0)
   NADH + H+ + (2E)-Hexadecenoyl-CoA => NAD + Palmitoyl-CoA  (cytosol)
   Genes: PSED_RS03690 and PSED_RS02645 and PSED_RS16805 and PSED_RS03700 and PSED_RS26190 and PSED_RS20020 and PSED_RS04690 and PSED_RS26200

glycerol degradation V
1. Phosphoenolpyruvate:glycerone phosphotransferase (rxn00745_c0), EC 2.7.1.121
   Phosphoenolpyruvate + Glycerone <=> Pyruvate + Glycerone-phosphate  (cytosol)
   Genes: PSED_RS14870 or PSED_RS14865

heterolactic fermentation
1. rxn11040 (rxn11040_c0), EC 1.1.1.343, 1.1.1.44
   NAD + 6-Phospho-D-gluconate <=> NADH + CO2 + D-Ribulose5-phosphate  (cytosol)
   Genes: PSED_RS25370 and PSED_RS19530

ATP biosynthesis
1. F(1)-ATPase (rxn10042_c0), EC 3.6.3.14, 7.1.2.2
   ADP [cytosol] + Phosphate [cytosol] + 4 H+ [extracellular space] <=> H2O [cytosol] + ATP [cytosol] + 3 H+ [cytosol]
   Genes: PSED_RS08455 and PSED_RS08445 and PSED_RS08410 and PSED_RS08450 and PSED_RS08440 and PSED_RS08435

adenosylcobalamin biosynthesis II (aerobic)
1. S-adenosyl-L-methionine:uroporphyrinogen-III C-methyltransferase (rxn05005_c0), EC 2.1.1.107
   S-Adenosyl-L-methionine + UroporphyrinogenIII <=> S-Adenosyl-homocysteine + H+ + Precorrin 1  (cytosol)
   Genes: PSED_RS13650 and PSED_RS28020
2. S-adenosyl-L-methionine:precorrin-1 C-methyltransferase (rxn05006_c0), EC 2.1.1.107
   S-Adenosyl-L-methionine + Precorrin 1 <=> S-Adenosyl-homocysteine + Precorrin 2  (cytosol)
   Genes: PSED_RS13650 and PSED_RS28020

Butanoate metabolism
1. (R)-Malate:NAD+ oxidoreductase (decarboxylating) (rxn00160_c0), EC 1.1.1.83
   NAD + D-Malate => NADH + CO2 + Pyruvate  (cytosol)
   Genes: PSED_RS03520
2. Acetoacetate:CoA ligase (AMP-forming) (rxn00988_c0), EC 6.2.1.16
   ATP + CoA + Acetoacetate => PPi + AMP + H+ + Acetoacetyl-CoA  (cytosol)
   Genes: (PSED_RS22990 and PSED_RS28190 and PSED_RS01170) or (PSED_RS02520 and PSED_RS07955 and PSED_RS12930 and PSED_RS35565 and PSED_RS20455 and PSED_RS00640 and PSED_RS27100 and PSED_RS01475 and PSED_RS21080 and PSED_RS29500 and PSED_RS02835 and PSED_RS25500 and PSED_RS20495 and PSED_RS08000 and PSED_RS08915 and PSED_RS12710 and PSED_RS01270 and PSED_RS10445 and PSED_RS08045 and PSED_RS12320 and PSED_RS33710 and PSED_RS18670 and PSED_RS08055 and PSED_RS13375 and PSED_RS26435 and PSED_RS04280 and PSED_RS13845 and PSED_RS03160 and PSED_RS14615 and PSED_RS19925 and PSED_RS06740 and PSED_RS19480 and PSED_RS26315 and PSED_RS15005 and PSED_RS02575 and PSED_RS07770 and PSED_RS29580 and PSED_RS06665 and PSED_RS28190 and PSED_RS02750 and PSED_RS28055 and PSED_RS27305 and PSED_RS25115 and PSED_RS27430 and PSED_RS25880 and PSED_RS10365 and PSED_RS12845 and PSED_RS16790 and PSED_RS07470 and PSED_RS27470 and PSED_RS30965 and PSED_RS08015 and PSED_RS13110 and PSED_RS24490)

D-Alanine metabolism
1. alanine racemase (rxn00283_c0), EC 5.1.1.1
   L-Alanine <=> D-Alanine  (cytosol)
   Genes: PSED_RS26765
2. D-AlanineD-Alanine ligase (ADP-forming) (rxn00851_c0), EC 6.3.2.4
   ATP + 2 D-Alanine => ADP + Phosphate + H+ + Ala-Ala  (cytosol)

Transport, extracellular
1. L-lactate reversible transport via proton symport (rxn05602_c0)
   H+ [extracellular space] + L-Lactate [extracellular space] <=> H+ [cytosol] + L-Lactate [cytosol]
   Genes: PSED_RS20585
2. calcium transport in/out via proton antiporter (rxn05514_c0), EC 2.A.19.-.-
   Ca2+ [extracellular space] + H+ [cytosol] => Ca2+ [cytosol] + H+ [extracellular space]

superpathway of methylglyoxal degradation
1. D-lactate dehydrogenase (rxn08783_c0), EC 1.1.-.-, 1.1.2.4, 1.1.5.-
   D-Lactate + Ubiquinone-8 => Pyruvate + Ubiquinol-8  (cytosol)
   Genes: PSED_RS11045

aerobic respiration I (cytochrome c)
1. dihydronicotinamide adenine dinucleotide-coenzyme Q reductase (rxn08975_c0), EC 1.6.5.2, 1.6.5.3, 1.6.5.9
   NADH + H+ + Ubiquinone-8 => NAD + Ubiquinol-8  (cytosol)
   Genes: PSED_RS04550 and PSED_RS17225 and PSED_RS31935 and PSED_RS13410
2. fumarate reductase complex (i.e. FRD, involved in anaerobic respiration, repressed in aerobic respiration) (rxn09272_c0), EC 1.3.5.1, 1.3.99.1
   Succinate + Ubiquinone-8 <=> Fumarate + Ubiquinol-8  (cytosol)
   Genes: (PSED_RS22940 and PSED_RS22925) or (PSED_RS07385 and PSED_RS07335) or (PSED_RS22940 and PSED_RS22925 and PSED_RS22920 and PSED_RS22935)

acetoin degradation
1. acetyl-CoA:acetoin O-acetyltransferase (rxn09953_c0), EC 2.3.1.190
   NAD + CoA + ACTN <=> NADH + Acetyl-CoA + H+ + Acetaldehyde  (cytosol)
   Genes: PSED_RS18505 and PSED_RS18610 and PSED_RS24795 and PSED_RS18510 and PSED_RS10430 and PSED_RS24800

ophiobolin F biosynthesis
1. geranylgeranyl-diphosphate:isopentenyl-diphosphate transtransferase (rxn05287_c0), EC 2.5.1.81
   Isopentenyldiphosphate + Geranylgeranyl diphosphate => PPi + H+ + pendp  (cytosol)
   Genes: PSED_RS27700

enterobacterial common antigen biosynthesis
1. UDP-N-acetyl-D-glucosamine:undecaprenyl-phosphate N-acetyl-D-glucosamine phosphotransferase (rxn08040_c0), EC 2.7.8.33
   UDP-N-acetylglucosamine + Undecaprenylphosphate <=> UMP + Undecaprenyl diphospho N-acetyl-glucosamine  (cytosol)
   Genes: PSED_RS08400

Quinone Biosynthesis
1. PPTT (rxn03892_c0), EC 2.5.1.-, 2.5.1.33
   Isopentenyldiphosphate + pendp => PPi + H+ + all-trans-Hexaprenyl diphosphate  (cytosol)
   Genes: PSED_RS27700

Selenocompound metabolism
1. ATP:selenide, water phosphotransferase (rxn02569_c0), EC 2.7.9.3
   H2O + ATP + Selenide <=> Phosphate + AMP + 2 H+ + Selenophosphate  (cytosol)
   Genes: PSED_RS07690

pyruvate fermentation to hexanol (engineered)
1. trans-2-hexenoyl-CoA  reductase (NAD+) (rxn10010_c0), EC 1.3.1.44
   NADH + H+ + (2E)-Hexenoyl-CoA => NAD + Hexanoyl-CoA  (cytosol)
   Genes: PSED_RS03690 and PSED_RS02645 and PSED_RS16805 and PSED_RS03700 and PSED_RS26190 and PSED_RS20020 and PSED_RS04690 and PSED_RS26200

pyruvate to cytochrome bo oxidase electron transfer
1. pyruvic (cytochrome b1) dehydrogenase (rxn09167_c0), EC 1.2.2.2, 1.2.5.1
   H2O + Pyruvate + Ubiquinone-8 => CO2 + Acetate + Ubiquinol-8  (cytosol)
   Genes: PSED_RS17350

long-chain fatty acid activation
1. acyl-coenzyme A ligase (rxn09449_c0), EC 6.2.1.3
   ATP + CoA + ocdca => PPi + AMP + H+ + strcoa  (cytosol)
   Genes: PSED_RS02520 and PSED_RS07955 and PSED_RS12930 and PSED_RS35565 and PSED_RS20455 and PSED_RS00640 and PSED_RS27100 and PSED_RS01475 and PSED_RS21080 and PSED_RS29500 and PSED_RS02835 and PSED_RS25500 and PSED_RS20495 and PSED_RS08000 and PSED_RS08915 and PSED_RS12710 and PSED_RS01270 and PSED_RS10445 and PSED_RS08045 and PSED_RS12320 and PSED_RS33710 and PSED_RS18670 and PSED_RS08055 and PSED_RS13375 and PSED_RS26435 and PSED_RS04280 and PSED_RS13845 and PSED_RS03160 and PSED_RS14615 and PSED_RS19925 and PSED_RS06740 and PSED_RS19480 and PSED_RS26315 and PSED_RS15005 and PSED_RS02575 and PSED_RS07770 and PSED_RS29580 and PSED_RS06665 and PSED_RS28190 and PSED_RS02750 and PSED_RS28055 and PSED_RS27305 and PSED_RS25115 and PSED_RS27430 and PSED_RS25880 and PSED_RS10365 and PSED_RS12845 and PSED_RS16790 and PSED_RS07470 and PSED_RS27470 and PSED_RS30965 and PSED_RS08015 and PSED_RS13110 and PSED_RS24490
2. acyl-coenzyme A ligase (rxn05736_c0), EC 6.2.1.3
   ATP + CoA + Myristic acid => PPi + AMP + H+ + Myristoyl-CoA  (cytosol)
   Genes: PSED_RS02520 and PSED_RS07955 and PSED_RS12930 and PSED_RS35565 and PSED_RS20455 and PSED_RS00640 and PSED_RS27100 and PSED_RS01475 and PSED_RS21080 and PSED_RS29500 and PSED_RS02835 and PSED_RS25500 and PSED_RS20495 and PSED_RS08000 and PSED_RS08915 and PSED_RS12710 and PSED_RS01270 and PSED_RS10445 and PSED_RS08045 and PSED_RS12320 and PSED_RS33710 and PSED_RS18670 and PSED_RS08055 and PSED_RS13375 and PSED_RS26435 and PSED_RS04280 and PSED_RS13845 and PSED_RS03160 and PSED_RS06740 and PSED_RS19925 and PSED_RS19480 and PSED_RS14615 and PSED_RS26315 and PSED_RS15005 and PSED_RS02575 and PSED_RS07770 and PSED_RS29580 and PSED_RS06665 and PSED_RS28190 and PSED_RS02750 and PSED_RS28055 and PSED_RS27305 and PSED_RS25115 and PSED_RS27430 and PSED_RS25880 and PSED_RS10365 and PSED_RS12845 and PSED_RS16790 and PSED_RS07470 and PSED_RS27470 and PSED_RS30965 and PSED_RS08015 and PSED_RS13110 and PSED_RS24490

Valine, leucine, and isoleucine metabolism
1. 3-Hydroxy-2-methylpropanoate:NAD+ oxidoreductase (rxn01480_c0), EC 1.1.1.31
   NAD + 3-Hydroxyisobutyrate <=> NADH + H+ + 3-Oxo-2-methylpropanoate  (cytosol)
   Genes: (PSED_RS18685 and PSED_RS29325 and PSED_RS32140) or (PSED_RS19985 and PSED_RS03290 and PSED_RS08575 and PSED_RS28355 and PSED_RS33695)

Central Metabolism
1. 2-oxoglutarate synthase (rev) (rxn05939_c0), EC 1.2.7.3
   CO2 + H+ + Succinyl-CoA + Reducedferredoxin <=> CoA + 2-Oxoglutarate + Oxidizedferredoxin  (cytosol)
   Genes: PSED_RS27670 or PSED_RS27675

Carbon fixation pathways in prokaryotes
1. Succinate:(acceptor) oxidoreductase (rxn00288_c0), EC 1.3.99.1
   Fumarate + FADH2 => FAD + Succinate + H+  (cytosol)
   Genes: (PSED_RS22940 and PSED_RS22925 and PSED_RS22920 and PSED_RS22935) or (PSED_RS07385 and PSED_RS07335)

Channel-type facilitator
1. potassium transport out via proton antiport (rxn05596_c0), EC 2.A.37.-.-
   H+ [extracellular space] + K+ [cytosol] <=> H+ [cytosol] + K+ [extracellular space]
   Genes: PSED_RS15320 and PSED_RS15315

Carbohydrates and related molecules
1. (R,R)-tartrate carboxy-lyase (D-glycerate-forming) (rxn01285_c0), EC 4.1.1.73
   H+ + Tartrate => CO2 + Glycerate  (cytosol)
   Genes: PSED_RS03520

trehalose biosynthesis I
1. UDPglucose:D-glucose-6-phosphate 1-alpha-D-glucosyltransferase (rxn00605_c0), EC 2.4.1.15
   UDP-glucose + D-glucose-6-phosphate <=> UDP + Trehalose 6-phosphate  (cytosol)
   Genes: PSED_RS30330

Nucleotide Metabolism
1. adenylate kinase (Inorganic triphosphate) (rxn10052_c0)
   AMP + Triphosphate <=> ADP + PPi  (cytosol)
   Genes: PSED_RS26955 and PSED_RS08075

arsenic detoxification (mammals)
1. arsenite transporter via uniport (rxn05507_c0)
   Arsenite [cytosol] <=> Arsenite [extracellular space]
   Genes: PSED_RS14680

superpathway of histidine, purine, and pyrimidine biosynthesis
1. (S)-dihydroorotate:quinone oxidoreductase (rxn08335_c0), EC 1.3.3.1, 1.3.5.2
   S-Dihydroorotate + Ubiquinone-8 => Orotate + Ubiquinol-8  (cytosol)
   Genes: PSED_RS02730

Respiration
1. Ferredoxin:NADP+ oxidoreductase (rxn05937_c0), EC 1.18.1.2
   NADP + H+ + Reducedferredoxin <=> NADPH + Oxidizedferredoxin  (cytosol)
   Genes: PSED_RS13770

sedoheptulose bisphosphate bypass
1. ATP:Sedoheptulose 7-phosphate 1-phosphotransferase (rxn01343_c0), EC 2.7.1.11
   ATP + Sedoheptulose7-phosphate <=> ADP + H+ + Sedoheptulose 1,7-bisphosphate  (cytosol)
   Genes: PSED_RS08245

Alternate Carbon
1. S-adenosyl-L-methionine:(E)-prop-1-ene-1,2,3-tricarboxylate 2'-O-methyltransferase (rxn04016_c0), EC 2.1.1.144
   S-Adenosyl-L-methionine + trans-Aconitate <=> S-Adenosyl-homocysteine + (E)-3-(Methoxycarbonyl)pent-2-enedioate  (cytosol)
   Genes: PSED_RS22220

superpathway of purine nucleotides de novo biosynthesis II
1. glycinamide ribonucleotide transformylase (rxn04783_c0), EC 2.1.2.-
   ATP + Formate + GAR => ADP + Phosphate + H+ + N-Formyl-GAR  (cytosol)
   Genes: PSED_RS17045

pentose phosphate pathway (oxidative branch) I
1. D-glucose-6-phosphate:NADP+ 1-oxidoreductase (rxn00604_c0), EC 1.1.1.363, 1.1.1.49
   NADP + D-glucose-6-phosphate <=> NADPH + H+ + 6-phospho-D-glucono-1-5-lactone  (cytosol)
   Genes: PSED_RS17485 and PSED_RS31945 and PSED_RS17025 and PSED_RS19535

Fatty acid activation
1. fatty-acid--CoA ligase (octadecenoate) (rxn09448_c0)
   ATP + CoA + octadecenoate => PPi + AMP + Octadecenoyl-CoA  (cytosol)
   Genes: PSED_RS02520 and PSED_RS07955 and PSED_RS20455 and PSED_RS12930 and PSED_RS35565 and PSED_RS00640 and PSED_RS27100 and PSED_RS01475 and PSED_RS21080 and PSED_RS29500 and PSED_RS02835 and PSED_RS25500 and PSED_RS20495 and PSED_RS08000 and PSED_RS13110 and PSED_RS08915 and PSED_RS12710 and PSED_RS01270 and PSED_RS10445 and PSED_RS12320 and PSED_RS08045 and PSED_RS33710 and PSED_RS18670 and PSED_RS08055 and PSED_RS13375 and PSED_RS04280 and PSED_RS13845 and PSED_RS03160 and PSED_RS14615 and PSED_RS19925 and PSED_RS19480 and PSED_RS06740 and PSED_RS26315 and PSED_RS15005 and PSED_RS02575 and PSED_RS07770 and PSED_RS29580 and PSED_RS06665 and PSED_RS28190 and PSED_RS02750 and PSED_RS28055 and PSED_RS27305 and PSED_RS25115 and PSED_RS27430 and PSED_RS25880 and PSED_RS10365 and PSED_RS12845 and PSED_RS16790 and PSED_RS07470 and PSED_RS27470 and PSED_RS30965 and PSED_RS08015 and PSED_RS26435 and PSED_RS24490

L-lysine biosynthesis I
1. L-Aspartate-4-semialdehyde hydro-lyase (adding pyruvate and cyclizing) (rxn01644_c0), EC 4.2.1.52
   Pyruvate + L-Aspartate4-semialdehyde => 2 H2O + H+ + Dihydrodipicolinate  (cytosol)

superpathway of (Kdo)2-lipid A biosynthesis
1. D-arabinose-5-phosphate aldose-ketose-isomerase (rxn01117_c0), EC 5.3.1.13
   D-Ribulose5-phosphate => D-Arabinose5-phosphate  (cytosol)

1,3-propanediol biosynthesis (engineered)
1. D-glucose transport in via proton symport (rxn05573_c0)
   D-Glucose [extracellular space] + H+ [extracellular space] => D-Glucose [cytosol] + H+ [cytosol]

Lipid A-core biosynthesis (E. coli K-12)
1. heptosyltransferase I (LPS core synthesis) (rxn08710_c0), EC 2.4.-.-
   3 H+ + kdo2-lipid a + ADP-L-glycero-D-manno-heptose => ADP + heptosyl-kdo2-lipidA  (cytosol)
2. heptosyltransferase II (LPS core synthesis) (rxn08711_c0), EC 2.-.-.-
   ADP-L-glycero-D-manno-heptose + heptosyl-kdo2-lipidA => ADP + heptosyl-heptosyl-kdo2-lipidA  (cytosol)

Toluene degradation
1. 4-Hydroxybenzaldehyde:NADP+ oxidoreductase (rxn00958_c0), EC 1.2.1.7
   H2O + NADP + p-Hydroxybenzaldehyde => NADPH + 2 H+ + 4-Hydroxybenzoate  (cytosol)

Threonine and Lysine Metabolism
1. diaminopimelate dehydrogenase (rxn10484_c0)
   NADPH + NH3 + 2 H+ + tetrahydrodipicolinate => NADP + meso-2,6-Diaminopimelate  (cytosol)

Fatty acid synthesis
1. b-ketoacyl synthetase (n-C18:1) (rxn10030_c0)
   15 NADPH + Acetyl-CoA + 22 H+ + 8 Malonyl-CoA => 7 H2O + 15 NADP + 9 CoA + 8 CO2 + octadecenoate  (cytosol)